Salmonella typhimurium LT2 SEED model (ModelSEED/ProjectNotebooks): Glycolysis and Gluconeogenesis
Organism: Salmonella enterica subsp. enterica serovar Typhimurium str. LT2
5 reactions and 8 genes.

- NAD + Phosphate + Glyceraldehyde3-phosphate ⇌ NADH + 1,3-Bisphospho-D-glycerate in the cytosol. D-Glyceraldehyde-3-phosphate:NAD+ oxidoreductase(phosphorylating) (EC 1.2.1.12), encoded by peg.1248.
- ATP + H+ + 3-Phosphoglycerate ⇌ ADP + 1,3-Bisphospho-D-glycerate in the cytosol. ATP:3-phospho-D-glycerate 1-phosphotransferase (EC 2.7.2.3), encoded by peg.2962.
- 2-Phospho-D-glycerate ⇌ H2O + Phosphoenolpyruvate in the cytosol. 2-Phospho-D-glycerate hydro-lyase (EC 4.2.1.11), encoded by peg.2848.
- H2O + D-fructose-1,6-bisphosphate → Phosphate + H+ + D-fructose-6-phosphate in the cytosol. D-Fructose-1,6-bisphosphate 1-phosphohydrolase (EC 3.1.3.11), encoded by peg.3939 or peg.4249.
- 2-Phospho-D-glycerate ⇌ 3-Phosphoglycerate in the cytosol. 2-Phospho-D-glycerate 2,3-phosphomutase (EC 5.4.2.1), encoded by peg.3580 or peg.4410 or peg.739.